168 (SBRG/bigg_models): Purine and Pyrimidine Biosynthesis
Organism: an organism or community that the file does not name
26 reactions and 22 genes.

- 5-amino-1-(5-phospho-D-ribosyl)imidazole-4-carboxylate <-> 5-phosphoribosyl-5-carboxyaminoimidazole in the cytosol. Phosphoribosylaminoimidazole carboxylase (mutase rxn) (EC 5.4.99.18), encoded by UTI89_C0551.
- Carbamoyl phosphate + L-Aspartate -> H+ + Phosphate + N-Carbamoyl-L-aspartate in the cytosol. Aspartate carbamoyltransferase (EC 2.1.3.2), encoded by (UTI89_C4850 and UTI89_C4851) or UTI89_C4851.
- H2O + (S)-Dihydroorotate <-> H+ + N-Carbamoyl-L-aspartate in the cytosol. Dihydroorotase (EC 3.5.2.3), encoded by UTI89_C1187.
- UTP + ATP + H2O + L-Glutamine -> Phosphate + L-Glutamate + ADP + 2 H+ + CTP in the cytosol. CTP synthase (glutamine) (EC 6.3.4.2), encoded by UTI89_C3149.
- Ubiquinone-8 + (S)-Dihydroorotate -> Ubiquinol-8 + Orotate in the cytosol. Dihydoorotic acid dehydrogenase (quinone8), encoded by UTI89_C1010.
- Orotidine 5'-phosphate + Diphosphate <-> 5-Phospho-alpha-D-ribose 1-diphosphate + Orotate in the cytosol. Orotate phosphoribosyltransferase (EC 2.4.2.10), encoded by UTI89_C4186.
- L-Glutamine + H2O + 5-Phospho-alpha-D-ribose 1-diphosphate -> L-Glutamate + Diphosphate + 5-Phospho-beta-D-ribosylamine in the cytosol. Glutamine phosphoribosyldiphosphate amidotransferase (EC 2.4.2.14), encoded by UTI89_C2596.
- Glycine + 5-Phospho-beta-D-ribosylamine + ATP <-> H+ + Phosphate + ADP + N1-(5-Phospho-D-ribosyl)glycinamide in the cytosol. Phosphoribosylglycinamide synthase (EC 6.3.4.13), encoded by UTI89_C3815.
- N1-(5-Phospho-D-ribosyl)glycinamide + 10-Formyltetrahydrofolate <-> H+ + N2-Formyl-N1-(5-phospho-D-ribosyl)glycinamide + 5,6,7,8-Tetrahydrofolate in the cytosol. Phosphoribosylglycinamide formyltransferase (EC 2.1.2.2), encoded by UTI89_C2816.
- ATP + H2O + N2-Formyl-N1-(5-phospho-D-ribosyl)glycinamide + L-Glutamine -> ADP + 2-(Formamido)-N1-(5-phospho-D-ribosyl)acetamidine + H+ + Phosphate + L-Glutamate in the cytosol. Phosphoribosylformylglycinamidine synthase (EC 6.3.5.3), encoded by UTI89_C2877.
- 2-(Formamido)-N1-(5-phospho-D-ribosyl)acetamidine + ATP -> ADP + 5-amino-1-(5-phospho-D-ribosyl)imidazole + 2 H+ + Phosphate in the cytosol. Phosphoribosylaminoimidazole synthase (EC 6.3.3.1), encoded by UTI89_C2815.
- ATP + Bicarbonate + 5-amino-1-(5-phospho-D-ribosyl)imidazole -> 5-phosphoribosyl-5-carboxyaminoimidazole + ADP + Phosphate + H+ in the cytosol. Phosphoribosylaminoimidazole carboxylase (EC 6.3.4.18), encoded by UTI89_C0550.
- 5-Amino-1-(5-Phospho-D-ribosyl)imidazole-4-carboxamide + 10-Formyltetrahydrofolate <-> 5,6,7,8-Tetrahydrofolate + 5-Formamido-1-(5-phospho-D-ribosyl)imidazole-4-carboxamide in the cytosol. Phosphoribosylaminoimidazolecarboxamide formyltransferase (EC 2.1.2.3), encoded by UTI89_C3814.
- IMP + H2O <-> 5-Formamido-1-(5-phospho-D-ribosyl)imidazole-4-carboxamide in the cytosol. IMP cyclohydrolase (EC 2.1.2.3, 3.5.4.10), encoded by UTI89_C3814.
- N1-(5-Phospho-D-ribosyl)glycinamide + ATP + Formate -> Phosphate + H+ + ADP + N2-Formyl-N1-(5-phospho-D-ribosyl)glycinamide in the cytosol. GAR transformylase-T (EC 2.1.2, 2.1.2.-), encoded by UTI89_C2052.
- Menaquinone 8 + (S)-Dihydroorotate -> Menaquinol 8 + Orotate in the cytosol. Dihydroorotic acid (menaquinone-8), encoded by UTI89_C1010.
- H+ + Orotidine 5'-phosphate -> CO2 + UMP in the cytosol. Orotidine-5'-phosphate decarboxylase (EC 4.1.1.23), encoded by UTI89_C1552.
- ATP + 5-amino-1-(5-phospho-D-ribosyl)imidazole-4-carboxylate + L-Aspartate -> (S)-2-[5-Amino-1-(5-phospho-D-ribosyl)imidazole-4-carboxamido]succinate + H+ + Phosphate + ADP in the cytosol. Phosphoribosylaminoimidazolesuccinocarboxamide synthase (EC 6.3.2.6), encoded by UTI89_C2803.
- (S)-2-[5-Amino-1-(5-phospho-D-ribosyl)imidazole-4-carboxamido]succinate <-> 5-Amino-1-(5-Phospho-D-ribosyl)imidazole-4-carboxamide + Fumarate in the cytosol. Adenylosuccinate lyase (EC 4.3.2.2), encoded by UTI89_C1260.
- N6-(1,2-Dicarboxyethyl)-AMP <-> AMP + Fumarate in the cytosol. Adenylsuccinate lyase (EC 4.3.2.2), encoded by UTI89_C1260.
- (S)-Dihydroorotate + Fumarate -> Succinate + Orotate in the cytosol. Fumarate dependent DHORD (EC 1.3.98.1), no gene assigned.
- L-Aspartate + 5-amino-1-(5-phospho-D-ribosyl)imidazole-4-carboxylate + ATP <-> ADP + H+ + Phosphate + (S)-2-[5-Amino-1-(5-phospho-D-ribosyl)imidazole-4-carboxamido]succinate in the cytosol. PRASCS, encoded by UTI89_C2803.
- L-Aspartate + IMP + GTP -> GDP + 2 H+ + Phosphate + N6-(1,2-Dicarboxyethyl)-AMP in the cytosol. Adenylosuccinate synthase (EC 6.3.4.4), encoded by UTI89_C4777.
- NADPH + 2 H+ + GMP -> Ammonium + NADP+ + IMP in the cytosol. GMP reductase (EC 1.7.1.7), encoded by UTI89_C0112.
- NAD+ + IMP + H2O -> Xanthosine 5'-phosphate + H+ + NADH in the cytosol. IMP dehydrogenase (EC 1.1.1.205), encoded by UTI89_C2826.
- L-Glutamine + H2O + ATP + Xanthosine 5'-phosphate -> GMP + AMP + Diphosphate + L-Glutamate + 2 H+ in the cytosol. GMP synthase (EC 6.3.5.2), encoded by UTI89_C2825.

Genes: UTI89_C1260, UTI89_C4777, UTI89_C3814, UTI89_C0550, UTI89_C0551, UTI89_C4850, UTI89_C4851, UTI89_C3149, UTI89_C1010, UTI89_C1187, UTI89_C2816, UTI89_C2052, UTI89_C2596, UTI89_C0112, UTI89_C2825, UTI89_C2826, UTI89_C1552, UTI89_C4186, UTI89_C3815, UTI89_C2815, UTI89_C2803, UTI89_C2877